bin_140 (David-Lee86/min-com-choc): pyrimidine deoxyribonucleotide phosphorylation
Organism: an organism or community that the file does not name
4 reactions and 3 genes.

1. ATP:dTMP phosphotransferase
   ATP + dTMP -> ADP + dTDP  (cytosol)
   Genes: (bin_140_contig55_33315_33773_-) or (bin_140_contig55_33814_33963_-)

2. ATP:nucleoside-diphosphate phosphatransferase
   ATP + dTDP -> ADP + dTTP  (cytosol)
   Genes: bin_140_contig70_46169_46660_+

3. ATP:CMP phosphotransferase
   ATP + dCMP -> ADP + dCDP  (cytosol)

4. ATP:nucleoside-diphosphate phosphatransferase
   ATP + dCDP -> ADP + dCTP  (cytosol)
   Genes: bin_140_contig70_46169_46660_+